AGORA2 Salmonella enterica subsp enterica serovar Enteritidis str 640631: Ubiquinone and other terpenoid-quinone biosynthesis
Organism: Salmonella enterica subsp enterica serovar Enteritidis str 640631
23 reactions and 19 genes.

1. oxidoreductase (2OMMBOX), EC 1.14.13.-
   2-Octaprenyl-3-methyl-6-methoxy-1,4-benzoquinone + NADPH + O2 -> H2O + NADP+ + 2-Octaprenyl-3-methyl-5-hydroxy-6-methoxy-1,4-benzoquinone  (cytosol)
   Genes: 887066.3.3387_16.peg or 887066.3.4399_16.peg
   MetaNetX MNXR60025

2. 3-demethylubiquinone-9 3-o-methyltransferase (DMQMT2), EC 2.1.1.64
   S-Adenosyl-L-methionine + 2-Octaprenyl-3-methyl-5-hydroxy-6-methoxy-1,4-benzoquinone <-> S-Adenosyl-L-homocysteine + Ubiquinone-8  (cytosol)
   Genes: 887066.3.1802_11.peg or 887066.3.1802_11.peg or 887066.3.299_11.peg or 887066.3.299_11.peg
   MetaNetX MNXR85363

3. S-adenosylmethione:2-demthylmenaquinone methyltransferase (menaquinone 8) (AMMQT8r)
   2-Demethylmenaquinone 8 + S-Adenosyl-L-methionine <-> S-Adenosyl-L-homocysteine + H+ + Menaquinone 8  (cytosol)
   Genes: 887066.3.3866.peg
   MetaNetX MNXR68360

4. S-adenosylmethione:2-demthylmenaquinole methyltransferase (menaquinone 8) (AMMQLT8), EC 2.1.1.163
   2-Demethylmenaquinol 8 + S-Adenosyl-L-methionine -> S-Adenosyl-L-homocysteine + H+ + Menaquinol 8  (cytosol)
   MetaNetX MNXR710

5. Chorismate pyruvate lyase (CHRPL), EC 4.1.3.40
   chorismate -> 4-hydroxybenzoate + Pyruvate  (cytosol)
   Genes: 887066.3.795_1.peg
   MetaNetX MNXR1161

6. Hydroxybenzoate octaprenyltransferase (HBZOPT), EC 2.5.1.39
   4-hydroxybenzoate + all-trans-Octaprenyl diphosphate -> 3-Octaprenyl-4-hydroxybenzoate + Diphosphate  (cytosol)
   Genes: 887066.3.796_4.peg
   MetaNetX MNXR55621

7. Octaprenyl-hydroxybenzoate decarboxylase (OPHBDC), EC 4.1.1.-
   3-Octaprenyl-4-hydroxybenzoate + H+ -> 2-Octaprenylphenol + CO2  (cytosol)
   Genes: 887066.3.3874_6.peg
   MetaNetX MNXR3978

8. 2-Octaprenylphenol hydroxylase (anaerobic) (OPHHX3)
   2-Octaprenylphenol + 2 ATP + 3 H2O + NAD+ -> 2-Octaprenyl-6-hydroxyphenol + 2 ADP + 3 H+ + NADH + 2 phosphate  (cytosol)
   MetaNetX MNXR3981

9. 2-octaprenyl-6-hydroxyphenol methylase (OHPHM), EC 2.1.1.222, 2.1.1.64
   2-Octaprenyl-6-hydroxyphenol + S-Adenosyl-L-methionine -> 2-Octaprenyl-6-methoxyphenol + S-Adenosyl-L-homocysteine + H+  (cytosol)
   Genes: 887066.3.1802_11.peg or 887066.3.1802_11.peg or 887066.3.299_11.peg or 887066.3.299_11.peg
   MetaNetX MNXR3953

10. 2-octaprenyl-6-methoxyphenol hydroxylase (2OMPHH), EC 1.14.13.-
   2-Octaprenyl-6-methoxyphenol + O2 -> 2-Octaprenyl-6-methoxy-1,4-benzoquinone + H2O  (cytosol)
   Genes: 887066.3.4401.peg
   MetaNetX MNXR80794

11. 2-octaprenyl-6-methoxyphenol hydroxylase (anaerobic) (OMPHHX3), EC 1.14.13.-
   2-Octaprenyl-6-methoxyphenol + 2 ATP + 3 H2O + NAD+ -> 2-Octaprenyl-6-methoxy-1,4-benzoquinol + 2 ADP + 3 H+ + NADH + 2 phosphate  (cytosol)

12. 2-Octaprenyl-6-methoxy-benzoquinol methylase (OMBZLM), EC 2.1.1.201
   2-Octaprenyl-6-methoxy-1,4-benzoquinol + S-Adenosyl-L-methionine -> 2-Octaprenyl-3-methyl-6-methoxy- 1,4-benzoquinol + S-Adenosyl-L-homocysteine + H+  (cytosol)
   MetaNetX MNXR69584

13. 2-Octaprenyl-3-methyl-6-methoxy-1,4-benzoquinol hydroxylase (anaerobic) (OMMBLHX3), EC 1.14.13.-
   2-Octaprenyl-3-methyl-6-methoxy- 1,4-benzoquinol + 2 ATP + 3 H2O + NAD+ -> 2-Octaprenyl-3-methyl-5-hydroxy-6-methoxy-1,4-benzoquinol + 2 ADP + 3 H+ + NADH + 2 phosphate  (cytosol)
   MetaNetX MNXR69587

14. 3-Dimethylubiquinonol 3-methyltransferase (DMQMT), EC 2.1.1.64
   2-Octaprenyl-3-methyl-5-hydroxy-6-methoxy-1,4-benzoquinol + S-Adenosyl-L-methionine -> S-Adenosyl-L-homocysteine + H+ + Ubiquinol-8  (cytosol)
   MetaNetX MNXR1632

15. isochorismate synthase (ICHORS), EC 5.4.99.6
   chorismate <-> Isochorismate  (cytosol)
   Genes: 887066.3.1837.peg
   MetaNetX MNXR3070

16. 2-succinyl-5-enolpyruvyl-6-hydroxy-3-cyclohexene-1-carboxylic-acid synthase (SEPHCHS), EC 2.2.1.9
   2-Oxoglutarate + H+ + Isochorismate -> 2-Succinyl-5-enolpyruvyl-6-hydroxy-3-cyclohexene-1-carboxylate + CO2  (cytosol)
   Genes: 887066.3.1836.peg
   MetaNetX MNXR57284

17. 2-succinyl-6-hydroxy-2,4-cyclohexadiene-1-carboxylate synthase (SHCHCS3), EC 4.2.99.20
   2-Succinyl-5-enolpyruvyl-6-hydroxy-3-cyclohexene-1-carboxylate -> 2-Succinyl-6-hydroxy-2,4-cyclohexadiene-1-carboxylate + Pyruvate  (cytosol)
   Genes: 887066.3.1835.peg
   MetaNetX MNXR57288

18. O-succinylbenzoate-CoA synthase (SUCBZS), EC 4.2.1.-
   2-Succinyl-6-hydroxy-2,4-cyclohexadiene-1-carboxylate -> H2O + o-Succinylbenzoate  (cytosol)
   Genes: 887066.3.1833.peg
   MetaNetX MNXR4945

19. o-succinylbenzoate-CoA ligase (SUCBZL), EC 6.2.1.26
   ATP + CoA + o-Succinylbenzoate -> AMP + Diphosphate + O-Succinylbenzoyl-CoA  (cytosol)
   Genes: 887066.3.1832.peg
   MetaNetX MNXR4944

20. 1,4-dihydroxy-2-naphthoyl-CoA synthase (DHNAS)
   H+ + O-Succinylbenzoyl-CoA -> 1,4-Dihydroxy-2-naphthoyl-CoA + H2O  (cytosol)
   Genes: SEEE0631_RS32520 or SEEE0631_RS44795

21. 1,4-dihydroxy-2-naphthoyl-CoA hydrolase (NCOAH)
   1,4-Dihydroxy-2-naphthoyl-CoA + H2O -> CoA + 1,4-Dihydroxy-2-naphthoate + H+  (cytosol)
   Genes: 887066.3.1137.peg

22. 1,4-dihydroxy-2-naphthoate octaprenyltransferase (DHNAOT)
   1,4-Dihydroxy-2-naphthoate + all-trans-Octaprenyl diphosphate -> 2-Demethylmenaquinone 8 + CO2 + H+ + Diphosphate  (cytosol)
   Genes: 887066.3.364.peg

23. naphthoate synthase (NPHS), EC 4.1.3.36
   O-Succinylbenzoyl-CoA -> CoA + 1,4-Dihydroxy-2-naphthoate  (cytosol)
   Genes: 887066.3.1834.peg
   MetaNetX MNXR3857

Genes: 887066.3.3387_16.peg, 887066.3.4399_16.peg, 887066.3.4401.peg, 887066.3.3866.peg, 887066.3.795_1.peg, 887066.3.364.peg, SEEE0631_RS32520, SEEE0631_RS44795, 887066.3.1802_11.peg, 887066.3.299_11.peg, 887066.3.796_4.peg, 887066.3.1837.peg, 887066.3.1137.peg, 887066.3.1834.peg, 887066.3.3874_6.peg, 887066.3.1836.peg, 887066.3.1835.peg, 887066.3.1832.peg, 887066.3.1833.peg